AGORA2 Lactobacillus rhamnosus LRHMDP3: Vitamin B2 metabolism
Organism: Lactobacillus rhamnosus LRHMDP3
4 reactions and 7 genes.
Reactions are grouped by the subsystem they have in other AGORA2 strains.

- 4 Fe2+ + 4 proton + O2 → 4 Fe3+ + 2 Water in the cytoplasm. Ferroxidase (EC 1.16.3.1), encoded by WP_005716409.1 or LRHMDP3_RS10210. MetaNetX MNXR2250.
- ATP + GTP → AMP + Guanosine 3-diphosphate 5-triphosphate + proton in the cytoplasm. GTP diphosphokinase (EC 2.7.6.5), encoded by LRHMDP3_RS12170 or EL173_RS08025 or LRHMDP3_RS06465 or yjbM. MetaNetX MNXR69192.
- ATP + Riboflavin → ADP + FMN + proton in the cytoplasm. Riboflavin Kinase (EC 2.7.1.26), encoded by 1203259.4.195_17_19.peg. KEGG R00549; MetaNetX MNXR103429.
- ATP + FMN + proton → Flavin adenine dinucleotide oxidized + Diphosphate in the cytoplasm. FMN Adenylyltransferase (EC 2.7.7.2), encoded by 1203259.4.195_17_19.peg. Rhea 17240; KEGG R00161; MetaNetX MNXR95501.

Genes: WP_005716409.1, LRHMDP3_RS10210, 1203259.4.195_17_19.peg, LRHMDP3_RS12170, EL173_RS08025, LRHMDP3_RS06465, yjbM